Pentose phosphate pathway in Nocardia higoensis NBRC 100133
Subsystem of 1206730.4 (emmamglass/ProbioticsAndWomensHealth), a genome-scale metabolic model of Nocardia higoensis NBRC 100133. It holds 20 reactions and 28 genes.
The model file names no subsystems; reactions are grouped by the subsystem or pathway that their identifiers have in BiGG, VMH, KEGG or MetaCyc, so a group may be only a fragment of its pathway.
The model names genes by KEGG entries, such as psl:Psta_4204. These are probably homologs, not this organism's own genes.

1. beta-D-Glucose:NADP+ 1-oxoreductase (rxn01109_c), EC 1.1.1.119, 1.1.1.47
   beta-D-Glucose + NADP <-> Gluconolactone + NADPH + H+  (cytosol)
   Genes: mthn:4412656_02890

2. beta-D-Glucose:NAD+ 1-oxoreductase (rxn01108_c), EC 1.1.1.118, 1.1.1.47
   NAD + beta-D-Glucose <-> NADH + H+ + Gluconolactone  (cytosol)
   Genes: mthn:4412656_02890

3. D-Glucono-1,5-lactone lactonohydrolase (rxn01107_c), EC 3.1.1.17
   H2O + Gluconolactone <-> GLCN + H+  (cytosol)
   Genes: psl:Psta_4204 or ncy:NOCYR_4197

4. Gluconokinase (rxn34226_c), EC 2.7.1.12
   ATP + GLCN <-> ADP + H+ + 6-Phospho-D-gluconate  (cytosol)
   Genes: nfa:NFA_23660

5. Phosphogluconate Dehydrogenase (Decarboxylating) (rxn38009_c), EC 1.1.1.351, 1.1.1.44
   6-Phospho-D-gluconate + NADP <-> NADPH + CO2 + D-Ribulose5-phosphate  (cytosol)
   Genes: mkr:MKOR_00050 or nfa:NFA_54570 or snu:SPNA45_01674 or nfa:NFA_11750

6. Erythrose-4-Phosphate Epimerase (rxn28146_c), EC 5.1.3.1
   D-Ribulose5-phosphate <-> D-Xylulose5-phosphate  (cytosol)
   Genes: nfa:NFA_36030

7. Transketolase (rxn34273_c), EC 2.2.1.1
   D-Xylulose5-phosphate + alpha-D-Ribose 5-phosphate <-> Sedoheptulose7-phosphate + Glyceraldehyde3-phosphate  (cytosol)
   Genes: rfa:A3L23_04943 or nfr:ERS450000_00483 or apv:Apar_0129

8. D-Fructose 6-phosphate:D-glyceraldehyde-3-phosphate glycolaldehyde transferase (rxn27536_c), EC 2.2.1.1
   D-Xylulose5-phosphate + D-Erythrose4-phosphate <-> Glyceraldehyde3-phosphate + 6-O-phosphonato-beta-D-fructofuranose  (cytosol)
   Genes: rfa:A3L23_04943 or nfr:ERS450000_00483 or apv:Apar_0129

9. 2-Deoxy-D-Ribose-5-Phosphate Acetaldehyde-Lyase (D-Glyceraldehyde-3-Phosphate-Forming) (rxn00784_c), EC 4.1.2.4
   deoxyribose-5-phosphate <-> Acetaldehyde + Glyceraldehyde3-phosphate  (cytosol)
   Genes: nfa:NFA_52030

10. Transaldolase (rxn33318_c), EC 2.2.1.2
   Glyceraldehyde3-phosphate + Sedoheptulose7-phosphate <-> D-fructose-6-phosphate + D-Erythrose4-phosphate  (cytosol)
   Genes: nfr:ERS450000_00482

11. D-Xylulose 5-Phosphate D-Glyceraldehyde-3-Phosphate-Lyase (Adding Phosphate; Acetyl-Phosphate-Forming) (rxn01187_c), EC 4.1.2.22, 4.1.2.9
   Phosphate + D-Xylulose5-phosphate -> H2O + Glyceraldehyde3-phosphate + Acetylphosphate  (cytosol)
   Genes: nfa:NFA_13300

12. 5-phosphoribose isomerase (rxn38284_c), EC 5.3.1.6
   ribose-5-phosphate <-> D-Ribulose5-phosphate  (cytosol)
   Genes: nad:NCTC11293_02307 or dca:Desca_2643

13. 6-Phosphogluconolactonase (rxn19018_c), EC 3.1.1.31
   H2O + 6-phospho-D-glucono-1-5-lactone <-> H+ + 6-Phospho-D-gluconate  (cytosol)
   Genes: cej:GC089_08350 or scc:Spico_0154 or nfa:NFA_35770

14. D-glucose:ubiquinone oxidoreductase (rxn15633_c), EC 1.1.5.2
   Q + ALPHA-D-GLUCOSE <-> Gluconolactone + QH2  (cytosol)
   Genes: tth:TT_C0202

15. Phosphoglucomutase (rxn34262_c), EC 5.4.2.2, 5.4.2.7
   Ribose 1-phosphate <-> alpha-D-Ribose 5-phosphate  (cytosol)
   Genes: salx:SALLE_v1c03860 or nfa:NFA_44530

16. 6-phosphoglucose dehydrogenase (rxn38115_c), EC 1.1.1.49
   NADP + beta-D-Glucose 6-phosphate <-> 6-phospho-D-glucono-1-5-lactone + NADPH + H+  (cytosol)
   Genes: nfa:NFA_35750

17. Ribokinase (rxn33469_c), EC 2.7.1.15
   D-Ribose + ATP <-> ADP + H+ + ribose-5-phosphate  (cytosol)
   Genes: nfr:ERS450000_01180

18. 5-phosphoribose pyrophosphorylase (rxn38273_c), EC 2.7.6.1
   ribose-5-phosphate + ATP <-> AMP + H+ + PRPP  (cytosol)
   Genes: nod:FOH10_18100 or nfa:NFA_48790

19. Deoxyribokinase (rxn01987_c), EC 2.7.1.15
   ADP + H+ + deoxyribose-5-phosphate <-> Thyminose + ATP  (cytosol)
   Genes: nfr:ERS450000_01180

20. ATP:(R)-glycerate 2-phosphotransferase (rxn27876_c), EC 2.7.1.-, 2.7.1.165, 2.7.1.31
   ATP + Glycerate <-> ADP + H+ + 2-Phospho-D-glycerate  (cytosol)
   Genes: nfr:ERS450000_04353